A KEGG organism pathway
Organism: Actinoalloteichus sp. AHMU CJ021 (Prokaryotes > Bacteria > Actinomycetota > Actinoalloteichus)
Projected from a reference pathway through KEGG orthologs, so not all of it need apply to this organism.
Only part of this genome's gene assignments is listed here.

Reaction sequence 1 (genes listed for only part of it)
1) L-Ornithine <=> L-Glutamate 5-semialdehyde. L-Ornithine + 2-Oxoglutarate <=> L-Glutamate 5-semialdehyde + L-Glutamate (R00667, EC 2.6.1.13). Catalysed by ornithine--oxo-acid transaminase: rocD (C1701_04630).
2) L-Glutamate 5-semialdehyde <=> (S)-1-Pyrroline-5-carboxylate. L-Glutamate 5-semialdehyde <=> (S)-1-Pyrroline-5-carboxylate + H2O (R03314). Non-enzymatic.
3) (S)-1-Pyrroline-5-carboxylate <=> L-Proline. L-Proline + NAD+ <=> (S)-1-Pyrroline-5-carboxylate + NADH + H+ (R01248, EC 1.5.1.2). Catalysed by pyrroline-5-carboxylate reductase: proC (C1701_12750). Alternatively: L-Proline + NADP+ <=> (S)-1-Pyrroline-5-carboxylate + NADPH + H+ (R01251, EC 1.5.1.2). Catalysed by pyrroline-5-carboxylate reductase: proC.
4) L-Proline => (S)-1-Pyrroline-5-carboxylate. Reaction R01253.

Reaction sequence 2 (genes listed for only part of it)
1) Putrescine => N-Acetylputrescine. Reaction R01156.
2) N-Acetylputrescine => N4-Acetylaminobutanal. N-Acetylputrescine + H2O + Oxygen <=> N4-Acetylaminobutanal + Ammonia + Hydrogen peroxide (R04025, EC 1.4.3.4). Catalysed by monoamine oxidase: C1701_01860.
3) N4-Acetylaminobutanal => 4-Acetamidobutanoate. N4-Acetylaminobutanal + NAD+ + H2O <=> 4-Acetamidobutanoate + NADH + H+ (R05050, EC 1.2.1.3). Catalysed by aldehyde dehydrogenase (NAD+): C1701_01315, C1701_14210.
4) 4-Acetamidobutanoate => 4-Aminobutanoate. Reaction R01987.

Further reactions
S-Adenosyl-L-methionine => S-Adenosylmethioninamine. S-Adenosyl-L-methionine + H+ <=> S-Adenosylmethioninamine + CO2 (R00178, EC 4.1.1.50). Catalysed by S-adenosylmethionine decarboxylase: speD (C1701_15450).
L-Glutamate 5-semialdehyde => L-Glutamate. L-Glutamate 5-semialdehyde + NADP+ + H2O <=> L-Glutamate + NADPH + H+ (R13148, EC 1.2.1.88). Catalysed by 1-pyrroline-5-carboxylate dehydrogenase: pruA (C1701_14810), pruA (C1701_26840).
L-Arginine => L-Ornithine. L-Arginine + H2O <=> L-Ornithine + Urea (R00551, EC 3.5.3.1). Catalysed by arginase: C1701_00095.
4-Aminobutyraldehyde => 4-Aminobutanoate. 4-Aminobutyraldehyde + NADP+ + H2O <=> 4-Aminobutanoate + NADPH + H+ (R01986, EC 1.2.1.3). Catalysed by aldehyde dehydrogenase (NAD+): C1701_01315, C1701_14210.
4-Aminobutyraldehyde => 4-Aminobutanoate. 4-Aminobutyraldehyde + NAD+ + H2O <=> 4-Aminobutanoate + NADH + H+ (R02549, EC 1.2.1.3). Catalysed by aldehyde dehydrogenase (NAD+): C1701_01315, C1701_14210.
L-Glutamate 5-semialdehyde => L-Glutamate. L-Glutamate 5-semialdehyde + NAD+ + H2O <=> L-Glutamate + NADH + H+ (R00245, EC 1.2.1.88). Catalysed by 1-pyrroline-5-carboxylate dehydrogenase: pruA.
(S)-1-Pyrroline-5-carboxylate => L-Glutamate. (S)-1-Pyrroline-5-carboxylate + NAD+ + 2 H2O <=> L-Glutamate + NADH + H+ (R00707, EC 1.2.1.88). Catalysed by 1-pyrroline-5-carboxylate dehydrogenase: pruA.
L-1-Pyrroline-3-hydroxy-5-carboxylate => Hydroxyproline. Hydroxyproline + NAD+ <=> L-1-Pyrroline-3-hydroxy-5-carboxylate + NADH + H+ (R03291, EC 1.5.1.2). Catalysed by pyrroline-5-carboxylate reductase: proC.
L-1-Pyrroline-3-hydroxy-5-carboxylate => Hydroxyproline. Hydroxyproline + NADP+ <=> L-1-Pyrroline-3-hydroxy-5-carboxylate + NADPH + H+ (R03293, EC 1.5.1.2). Catalysed by pyrroline-5-carboxylate reductase: proC.
L-4-Hydroxyglutamate semialdehyde => L-erythro-4-Hydroxyglutamate. L-erythro-4-Hydroxyglutamate + NADH + H+ <=> L-4-Hydroxyglutamate semialdehyde + NAD+ + H2O (R05051, EC 1.2.1.88). Catalysed by 1-pyrroline-5-carboxylate dehydrogenase: pruA.
L-erythro-4-Hydroxyglutamate => (4R)-4-Hydroxy-2-oxoglutarate. L-erythro-4-Hydroxyglutamate + 2-Oxoglutarate <=> (4R)-4-Hydroxy-2-oxoglutarate + L-Glutamate (R05052, EC 2.6.1.1). Catalysed by aspartate aminotransferase: C1701_13165.
L-1-Pyrroline-3-hydroxy-5-carboxylate => L-erythro-4-Hydroxyglutamate. L-1-Pyrroline-3-hydroxy-5-carboxylate + NAD+ + 2 H2O <=> L-erythro-4-Hydroxyglutamate + NADH + H+ (R04444, EC 1.2.1.88). Catalysed by 1-pyrroline-5-carboxylate dehydrogenase: pruA.
L-1-Pyrroline-3-hydroxy-5-carboxylate => L-erythro-4-Hydroxyglutamate. L-1-Pyrroline-3-hydroxy-5-carboxylate + NADP+ + 2 H2O <=> L-erythro-4-Hydroxyglutamate + NADPH + H+ (R04445, EC 1.2.1.88). Catalysed by 1-pyrroline-5-carboxylate dehydrogenase: pruA.

This pathway is Arginine and proline metabolism - Actinoalloteichus sp. AHMU CJ021.
KEGG pathway acta00330
Class: Metabolism > Amino acid metabolism

Modules complete in this genome
Proline biosynthesis, glutamate => proline (M00015)
Proline metabolism (M00972)
